One subsystem of 1952106.0 (lanl/friendlyNets), a genome-scale metabolic model of Lachnospiraceae bacterium UBA5899: 8 reactions and 6 genes.
The model file names no subsystems; reactions are grouped by the subsystem or pathway that their identifiers have in BiGG, VMH, KEGG or MetaCyc, so a group may be only a fragment of its pathway.

1. ATP:pantothenate 4'-phosphotransferase, EC 2.7.1.33
   PAN + ATP → 4-phosphopantothenate + ADP + H+  (cytosol)
   Genes: MCX4269646.1

2. ATP:pantothenate 4'-phosphotransferase, EC 2.7.1.33
   N-Pantothenoylcysteine + ATP → (R)-4'-Phosphopantothenoyl-L-cysteine + ADP + H+  (cytosol)
   Genes: MCX4269646.1

3. ATP:pantothenate 4'-phosphotransferase, EC 2.7.1.33, 2.7.1.34
   Pantetheine + ATP → ADP + H+ + Phosphopantetheine  (cytosol)
   Genes: MCX4269646.1

4. ATP:pantetheine-4'-phosphate adenylyltransferase, EC 2.7.7.3
   Phosphopantetheine + ATP → PPi + Dephospho-CoA  (cytosol)
   Genes: MCX4268016.1

5. ATP:dephospho-CoA 3'-phosphotransferase, EC 2.7.1.24
   Dephospho-CoA + ATP → ADP + CoA + H+  (cytosol)
   Genes: MCX4268577.1

6. 2,3-Dihydroxy-3-methylbutanoate:NADP+ oxidoreductase (isomerizing), EC 1.1.1.86
   ALCTT + NADPH + H+ ⇌ NADP + 2,3-Dihydroxy-isovalerate  (cytosol)
   Genes: MCX4269848.1

7. 2,3-Dihydroxy-3-methylbutanoate hydro-lyase, EC 4.2.1.9
   2,3-Dihydroxy-isovalerate → 3-Methyl-2-oxobutanoate + H2O  (cytosol)
   Genes: MCX4269944.1 or MCX4267860.1

8. CoA:apo-[acyl-carrier-protein] pantetheinephosphotransferase, EC 2.7.8.-, 2.7.8.7
   CoA + apo-ACP → Adenosine 3-5-bisphosphate + ACP  (cytosol)

Subsystem: Pantothenate and CoA biosynthesis